A KEGG organism pathway
Organism: Streptococcus pneumoniae OXC141 (serotype 3) (Prokaryotes > Bacteria > Bacilli > Streptococcus)
The steps and any description are KEGG's general ones. This genome's genes are matched to them by orthology.

Reaction sequence 1:
(1) Acetyl-[acyl-carrier protein] + Malonyl-[acyl-carrier protein] => Acetoacetyl-[acp]. Acetyl-[acyl-carrier protein] + Malonyl-[acyl-carrier protein] <=> Acetoacetyl-[acp] + CO2 + Acyl-carrier protein (R04355, EC 2.3.1.179). Catalysed by 3-oxoacyl-[acyl-carrier-protein] synthase II: fabF (SPNOXC04090).
(2) Acetoacetyl-[acp] => (3R)-3-Hydroxybutanoyl-[acyl-carrier protein]. (3R)-3-Hydroxybutanoyl-[acyl-carrier protein] + NADP+ <=> Acetoacetyl-[acp] + NADPH + H+ (R04533, EC 1.1.1.100). Catalysed by 3-oxoacyl-[acyl-carrier protein] reductase: fabG (SPNOXC04080), SPNOXC07190.
(3) (3R)-3-Hydroxybutanoyl-[acyl-carrier protein] => But-2-enoyl-[acyl-carrier protein]. (3R)-3-Hydroxybutanoyl-[acyl-carrier protein] <=> But-2-enoyl-[acyl-carrier protein] + H2O (R04428, EC 4.2.1.59). Catalysed by 3-hydroxyacyl-[acyl-carrier-protein] dehydratase: fabZ (SPNOXC04110).
(4) But-2-enoyl-[acyl-carrier protein] => Butyryl-[acp]. Butyryl-[acp] + NAD+ <=> But-2-enoyl-[acyl-carrier protein] + NADH + H+ (R04429, EC 1.3.1.9). Catalysed by enoyl-[acyl-carrier protein] reductase II: fabK (SPNOXC04060).
(5) Butyryl-[acp] + Malonyl-[acyl-carrier protein] => 3-Oxohexanoyl-[acp]. Butyryl-[acp] + Malonyl-[acyl-carrier protein] <=> 3-Oxohexanoyl-[acp] + CO2 + Acyl-carrier protein (R04952, EC 2.3.1.179). Catalysed by 3-oxoacyl-[acyl-carrier-protein] synthase II: fabF.
(6) 3-Oxohexanoyl-[acp] => (3R)-3-Hydroxyhexanoyl-[acyl-carrier protein]. (3R)-3-Hydroxyhexanoyl-[acyl-carrier protein] + NADP+ <=> 3-Oxohexanoyl-[acp] + NADPH + H+ (R04953, EC 1.1.1.100). Catalysed by 3-oxoacyl-[acyl-carrier protein] reductase: fabG, SPNOXC07190.
(7) (3R)-3-Hydroxyhexanoyl-[acyl-carrier protein] => trans-Hex-2-enoyl-[acp]. (3R)-3-Hydroxyhexanoyl-[acyl-carrier protein] <=> trans-Hex-2-enoyl-[acp] + H2O (R04954, EC 4.2.1.59). Catalysed by 3-hydroxyacyl-[acyl-carrier-protein] dehydratase: fabZ.
(8) trans-Hex-2-enoyl-[acp] => Hexanoyl-[acp]. Hexanoyl-[acp] + NAD+ <=> trans-Hex-2-enoyl-[acp] + NADH + H+ (R04955, EC 1.3.1.9). Catalysed by enoyl-[acyl-carrier protein] reductase II: fabK.
(9) Hexanoyl-[acp] + Malonyl-[acyl-carrier protein] => 3-Oxooctanoyl-[acp]. Hexanoyl-[acp] + Malonyl-[acyl-carrier protein] <=> 3-Oxooctanoyl-[acp] + CO2 + Acyl-carrier protein (R04957, EC 2.3.1.179). Catalysed by 3-oxoacyl-[acyl-carrier-protein] synthase II: fabF.
(10) 3-Oxooctanoyl-[acp] => (3R)-3-Hydroxyoctanoyl-[acyl-carrier protein]. (3R)-3-Hydroxyoctanoyl-[acyl-carrier protein] + NADP+ <=> 3-Oxooctanoyl-[acp] + NADPH + H+ (R04536, EC 1.1.1.100). Catalysed by 3-oxoacyl-[acyl-carrier protein] reductase: fabG, SPNOXC07190.
(11) (3R)-3-Hydroxyoctanoyl-[acyl-carrier protein] => trans-Oct-2-enoyl-[acp]. (3R)-3-Hydroxyoctanoyl-[acyl-carrier protein] <=> trans-Oct-2-enoyl-[acp] + H2O (R04537, EC 4.2.1.59). Catalysed by 3-hydroxyacyl-[acyl-carrier-protein] dehydratase: fabZ.
(12) trans-Oct-2-enoyl-[acp] => Octanoyl-[acp]. Octanoyl-[acp] + NAD+ <=> trans-Oct-2-enoyl-[acp] + NADH + H+ (R04958, EC 1.3.1.9). Catalysed by enoyl-[acyl-carrier protein] reductase II: fabK.
(13) Octanoyl-[acp] + Malonyl-[acyl-carrier protein] => 3-Oxodecanoyl-[acp]. Octanoyl-[acp] + Malonyl-[acyl-carrier protein] <=> 3-Oxodecanoyl-[acp] + CO2 + Acyl-carrier protein (R04960, EC 2.3.1.179). Catalysed by 3-oxoacyl-[acyl-carrier-protein] synthase II: fabF.
(14) 3-Oxodecanoyl-[acp] => (3R)-3-Hydroxydecanoyl-[acyl-carrier protein]. (3R)-3-Hydroxydecanoyl-[acyl-carrier protein] + NADP+ <=> 3-Oxodecanoyl-[acp] + NADPH (R04534, EC 1.1.1.100). Catalysed by 3-oxoacyl-[acyl-carrier protein] reductase: fabG, SPNOXC07190.
(15) (3R)-3-Hydroxydecanoyl-[acyl-carrier protein] => trans-Dec-2-enoyl-[acp]. (3R)-3-Hydroxydecanoyl-[acyl-carrier protein] <=> trans-Dec-2-enoyl-[acp] + H2O (R04535, EC 4.2.1.59). Catalysed by 3-hydroxyacyl-[acyl-carrier-protein] dehydratase: fabZ.
(16) trans-Dec-2-enoyl-[acp] => Decanoyl-[acp]. Decanoyl-[acp] + NAD+ <=> trans-Dec-2-enoyl-[acp] + NADH + H+ (R04961, EC 1.3.1.9). Catalysed by enoyl-[acyl-carrier protein] reductase II: fabK.
(17) Decanoyl-[acp] + Malonyl-[acyl-carrier protein] => 3-Oxododecanoyl-[acp]. Decanoyl-[acp] + Malonyl-[acyl-carrier protein] <=> 3-Oxododecanoyl-[acp] + CO2 + Acyl-carrier protein (R04963, EC 2.3.1.179). Catalysed by 3-oxoacyl-[acyl-carrier-protein] synthase II: fabF.
(18) 3-Oxododecanoyl-[acp] => (3R)-3-Hydroxydodecanoyl-[acyl-carrier protein]. (3R)-3-Hydroxydodecanoyl-[acyl-carrier protein] + NADP+ <=> 3-Oxododecanoyl-[acp] + NADPH + H+ (R04964, EC 1.1.1.100). Catalysed by 3-oxoacyl-[acyl-carrier protein] reductase: fabG, SPNOXC07190.
(19) (3R)-3-Hydroxydodecanoyl-[acyl-carrier protein] => trans-Dodec-2-enoyl-[acp]. (3R)-3-Hydroxydodecanoyl-[acyl-carrier protein] <=> trans-Dodec-2-enoyl-[acp] + H2O (R04965, EC 4.2.1.59). Catalysed by 3-hydroxyacyl-[acyl-carrier-protein] dehydratase: fabZ.
(20) trans-Dodec-2-enoyl-[acp] => Dodecanoyl-[acyl-carrier protein]. Dodecanoyl-[acyl-carrier protein] + NAD+ <=> trans-Dodec-2-enoyl-[acp] + NADH + H+ (R04724, EC 1.3.1.9). Catalysed by enoyl-[acyl-carrier protein] reductase II: fabK.
(21) Dodecanoyl-[acyl-carrier protein] + Malonyl-[acyl-carrier protein] => 3-Oxotetradecanoyl-[acp]. Dodecanoyl-[acyl-carrier protein] + Malonyl-[acyl-carrier protein] <=> 3-Oxotetradecanoyl-[acp] + CO2 + Acyl-carrier protein (R04726, EC 2.3.1.179). Catalysed by 3-oxoacyl-[acyl-carrier-protein] synthase II: fabF.
(22) 3-Oxotetradecanoyl-[acp] => (3R)-3-Hydroxytetradecanoyl-[acyl-carrier protein]. (3R)-3-Hydroxytetradecanoyl-[acyl-carrier protein] + NADP+ <=> 3-Oxotetradecanoyl-[acp] + NADPH + H+ (R04566, EC 1.1.1.100). Catalysed by 3-oxoacyl-[acyl-carrier protein] reductase: fabG, SPNOXC07190.
(23) (3R)-3-Hydroxytetradecanoyl-[acyl-carrier protein] => trans-Tetradec-2-enoyl-[acp]. (3R)-3-Hydroxytetradecanoyl-[acyl-carrier protein] <=> trans-Tetradec-2-enoyl-[acp] + H2O (R04568, EC 4.2.1.59). Catalysed by 3-hydroxyacyl-[acyl-carrier-protein] dehydratase: fabZ.
(24) trans-Tetradec-2-enoyl-[acp] => Tetradecanoyl-[acp]. Tetradecanoyl-[acp] + NAD+ <=> trans-Tetradec-2-enoyl-[acp] + NADH + H+ (R04966, EC 1.3.1.9). Catalysed by enoyl-[acyl-carrier protein] reductase II: fabK.
(25) Tetradecanoyl-[acp] + Malonyl-[acyl-carrier protein] => 3-Oxohexadecanoyl-[acp]. Tetradecanoyl-[acp] + Malonyl-[acyl-carrier protein] <=> 3-Oxohexadecanoyl-[acp] + CO2 + Acyl-carrier protein (R04968, EC 2.3.1.179). Catalysed by 3-oxoacyl-[acyl-carrier-protein] synthase II: fabF.
(26) 3-Oxohexadecanoyl-[acp] => (3R)-3-Hydroxypalmitoyl-[acyl-carrier protein]. (3R)-3-Hydroxypalmitoyl-[acyl-carrier protein] + NADP+ <=> 3-Oxohexadecanoyl-[acp] + NADPH + H+ (R04543, EC 1.1.1.100). Catalysed by 3-oxoacyl-[acyl-carrier protein] reductase: fabG, SPNOXC07190.
(27) (3R)-3-Hydroxypalmitoyl-[acyl-carrier protein] => trans-Hexadec-2-enoyl-[acp]. (3R)-3-Hydroxypalmitoyl-[acyl-carrier protein] <=> trans-Hexadec-2-enoyl-[acp] + H2O (R04544, EC 4.2.1.59). Catalysed by 3-hydroxyacyl-[acyl-carrier-protein] dehydratase: fabZ.
(28) trans-Hexadec-2-enoyl-[acp] => Hexadecanoyl-[acp]. Hexadecanoyl-[acp] + NAD+ <=> trans-Hexadec-2-enoyl-[acp] + NADH + H+ (R04969, EC 1.3.1.9). Catalysed by enoyl-[acyl-carrier protein] reductase II: fabK.

Reaction sequence 2 (genes listed for only part of it):
(1) Acetyl-CoA => Malonyl-CoA. ATP + Acetyl-CoA + HCO3- <=> ADP + Orthophosphate + Malonyl-CoA (R00742, EC 6.4.1.2). Catalysed by acetyl-CoA carboxylase, biotin carboxylase subunit: accC (SPNOXC04120); acetyl-CoA carboxylase carboxyl transferase subunit alpha: accA (SPNOXC04140); acetyl-CoA carboxylase carboxyl transferase subunit beta: accD (SPNOXC04130); acetyl-CoA carboxylase biotin carboxyl carrier protein: fabE (SPNOXC04100).
(2) Malonyl-CoA => Malonyl-[acyl-carrier protein]. Malonyl-CoA + Acyl-carrier protein <=> CoA + Malonyl-[acyl-carrier protein] (R01626, EC 2.3.1.39). Catalysed by [acyl-carrier-protein] S-malonyltransferase: fabD (SPNOXC04070).
(3) From the substrate of step 1: Acetyl-CoA => Acetyl-[acyl-carrier protein]. Reaction R01624. No gene is listed for this step.
(4) Acetyl-[acyl-carrier protein] + Malonyl-[acyl-carrier protein] => Acetoacetyl-[acp]. Reaction R04355 (fabF), as in step 1 of reaction sequence 1.
- Alternative to steps 3-4: Acetyl-CoA + Malonyl-[acyl-carrier protein] => Acetoacetyl-[acp]. Acetyl-CoA + Malonyl-[acyl-carrier protein] <=> Acetoacetyl-[acp] + CoA + CO2 (R10707, EC 2.3.1.180). Catalysed by 3-oxoacyl-[acyl-carrier-protein] synthase III: fabH (SPNOXC04040).

Further reactions:
- Hexadecanoyl-[acp] => 3-Oxostearoyl-[acp]. Hexadecanoyl-[acp] + Malonyl-[acyl-carrier protein] <=> 3-Oxostearoyl-[acp] + Acyl-carrier protein + CO2 (R07762, EC 2.3.1.179). Catalysed by 3-oxoacyl-[acyl-carrier-protein] synthase II: fabF.
- 3-Oxostearoyl-[acp] => (3R)-3-Hydroxyoctadecanoyl-[acyl-carrier protein]. 3-Oxostearoyl-[acp] + NADPH + H+ <=> (3R)-3-Hydroxyoctadecanoyl-[acyl-carrier protein] + NADP+ (R07763, EC 1.1.1.100). Catalysed by 3-oxoacyl-[acyl-carrier protein] reductase: fabG, SPNOXC07190.
- (3R)-3-Hydroxyoctadecanoyl-[acyl-carrier protein] => (2E)-Octadecenoyl-[acp]. (3R)-3-Hydroxyoctadecanoyl-[acyl-carrier protein] <=> (2E)-Octadecenoyl-[acp] + H2O (R07764, EC 2.3.1.-, 4.2.1.-). Catalysed by 3-hydroxyacyl-[acyl-carrier-protein] dehydratase: fabZ.
- (2E)-Octadecenoyl-[acp] => Octadecanoyl-[acyl-carrier protein]. (2E)-Octadecenoyl-[acp] + NADH + H+ <=> Octadecanoyl-[acyl-carrier protein] + NAD+ (R07765, EC 1.3.1.9). Catalysed by enoyl-[acyl-carrier protein] reductase II: fabK.

The pathway described above: Fatty acid metabolism - Streptococcus pneumoniae OXC141 (serotype 3)
KEGG pathway snx01212
Class: Pathway map

Modules complete in this genome:
- Fatty acid biosynthesis, initiation (M00082)
- Fatty acid biosynthesis, elongation (M00083)
